Generated by homology with MetaCyc database (JunGeng/Microbiota-D3): methylerythritol phosphate pathway I
Organism: an organism or community that the file does not name
8 reactions and 10 genes.

- D-glyceraldehyde 3-phosphate + H+ + pyruvate -> CO2 + 1-deoxy-D-xylulose 5-phosphate in the system. 1-deoxy-D-xylulose-5-phosphate synthase;1-deoxy-D-xylulose 5-phosphate synthase;1-deoxyxylulose-5-phosphate synthase (EC 2.2.1.7), encoded by WP_012741256.1 or WP_012742568.1 or WP_012743044.1 or WP_012743283.1.
- 2-C-methyl-D-erythritol 4-phosphate + NADP+ <-> 1-deoxy-D-xylulose 5-phosphate + NADPH + H+ in the system. 1-deoxy-D-xylulose 5-phosphate reductoisomerase;1-deoxy-D-ribulose 5-phosphate reductoisomerase (EC 1.1.1.267), encoded by WP_012742609.1.
- 2-C-methyl-D-erythritol 4-phosphate + CTP + H+ -> 4-(cytidine 5'-diphospho)-2-C-methyl-D-erythritol + diphosphate in the system. 2-C-methyl-D-erythritol 4-phosphate cytidylyltransferase;4-diphosphocytidyl-2C-methyl-D-erythritol synthase (EC 2.7.7.60), encoded by WP_012741728.1.
- 4-(cytidine 5'-diphospho)-2-C-methyl-D-erythritol + ATP -> 2-phospho-4-(cytidine 5'-diphospho)-2-C-methyl-D-erythritol + ADP + H+ in the system. 4-(cytidine 5'-diphospho)-2-C-methyl-D-erythritol kinase;4-diphosphocytidyl-2-C-methyl-D-erythritol kinase (EC 2.7.1.148), encoded by WP_012741862.1.
- 2-phospho-4-(cytidine 5'-diphospho)-2-C-methyl-D-erythritol -> 2-C-methyl-D-erythritol-2,4-cyclodiphosphate + CMP in the system. 2-C-methyl-D-erythritol 2,4-cyclodiphosphate synthase;2C-methyl-D-erythritol 2,4-cyclodiphosphate synthase (EC 4.6.1.12), encoded by WP_012742299.1.
- 2-C-methyl-D-erythritol-2,4-cyclodiphosphate + Reduced-flavodoxins -> (E)-4-hydroxy-3-methylbut-2-en-1-yl diphosphate + Oxidized-flavodoxins + H+ + H2O in the system. 1-hydroxy-2-methyl-2-(E)-butenyl 4-diphosphate synthase (EC 1.17.7.3), encoded by WP_012742607.1.
- (E)-4-hydroxy-3-methylbut-2-en-1-yl diphosphate + 2 H+ + 2 Reduced-ferredoxins -> isopentenyl diphosphate + 2 Oxidized-ferredoxins + H2O in the system. isopentenyl-diphosphate:NAD(P)+ oxidoreductase (EC 1.17.7.4), encoded by WP_012742479.1.
- (E)-4-hydroxy-3-methylbut-2-en-1-yl diphosphate + 2 H+ + 2 Reduced-ferredoxins -> dimethylallyl diphosphate + 2 Oxidized-ferredoxins + H2O in the system. dimethylallyl-diphosphate:NAD(P)+ oxidoreductase (EC 1.17.7.4), encoded by WP_012742479.1.